One subsystem of AGORA2 Escherichia coli P0304816 4, a genome-scale metabolic model of Escherichia coli P0304816 4, version 2.01: 3 reactions and 8 genes.

1. Superoxide Dismutase, EC 1.15.1.1
   2 H+ + 2 superoxide -> Hydrogen peroxide + O2  (cytosol)
   Genes: ECP03048164_RS23035 or ECP03048164_RS11625 or (ECP03048164_RS00915 or ECP03048164_RS11575 or ECP03048164_RS01765)

2. hydrogen peroxide reductase (thioredoxin), EC 1.11.1.7
   Hydrogen peroxide + Reduced thioredoxin -> 2 H2O + Oxidized thioredoxin  (cytosol)
   Genes: ECP03048164_RS22325

3. Hydrogen-Peroxide:Hydrogen-Peroxide Oxidoreductase Ec:1.11.1.6
   2 Hydrogen peroxide -> 2 H2O + O2  (cytosol)
   Genes: ECP03048164_RS23250 or ECP03048164_RS12030

Genes: ECP03048164_RS23035, ECP03048164_RS11625, ECP03048164_RS00915, ECP03048164_RS11575, ECP03048164_RS01765, ECP03048164_RS22325, ECP03048164_RS23250, ECP03048164_RS12030

Subsystem: ROS detoxification